One subsystem of Bacteroides_massiliensis_B846dnLKV334 (opencobra/cobratoolbox), a genome-scale metabolic model of Phocaeicola massiliensis: 9 reactions and 12 genes.

- L-glutamate(1-) + Acetyl-CoA => proton + Coenzyme A + N-acetyl-L-glutamate(2-) in the cytosol. N-acetylglutamate synthase (EC 2.3.1.1), encoded by 1121098.3.peg.2537.
- Water + N(2)-acetyl-L-ornithine <=> acetate + Ornithine in the cytosol. Acetylornithine deacetylase, reversible, encoded by g.29559.CDS.2561 or (g.29559.CDS.3329 or g.29559.CDS.877).
- Water + 2 proton + L-citrulline <=> Ammonium + carbon dioxide + Ornithine in the cytosol. L Citrulline N5 carbamoyldihydrolase, encoded by g.29559.CDS.230 or g.29559.CDS.1911.
- Carbamoyl phosphate + Ornithine <=> proton + hydrogenphosphate + L-citrulline in the cytosol. ornithine carbamoyltransferase (EC 2.1.3.3), encoded by g.29559.CDS.2600.
- proton + Ornithine => carbon dioxide + Putrescine in the cytosol. Ornithine Decarboxylase (EC 4.1.1.17), encoded by g.29559.CDS.1191 or g.29559.CDS.2016.
- Nicotinamide adenine dinucleotide phosphate + hydrogenphosphate + 2-acetamido-5-oxopentanoate <=> proton + Nicotinamide adenine dinucleotide phosphate - reduced + N-acetyl-L-gamma-glutamyl phosphate(3-) in the cytosol. N-acetyl-g-glutamyl-phosphate reductase (EC 1.2.1.38), encoded by 1121098.3.peg.2535.
- Water + L-argininium(1+) => Ornithine + Urea in the cytosol. arginase (EC 3.5.3.1), encoded by g.29559.CDS.3693.
- L-Glutamate 5-semialdehyde => Water + proton + 1-Pyrroline-5-carboxylate in the cytosol. L-glutamate 5-semialdehyde dehydratase (spontaneous), encoded by unknown gene.
- Water + 2-oxoglutaramate => Ammonium + 2-Oxoglutarate in the cytosol. 2-Oxoglutaramate amidohydrolase Glutamate metabolism EC:3.5.1.3 (EC 3.5.1.111), encoded by g.29559.CDS.491.

Genes: 1121098.3.peg.2537, g.29559.CDS.2561, g.29559.CDS.3329, g.29559.CDS.877, 1121098.3.peg.2535, g.29559.CDS.3693, g.29559.CDS.230, g.29559.CDS.1911, g.29559.CDS.2600, g.29559.CDS.1191, g.29559.CDS.2016, g.29559.CDS.491

Subsystem: Urea cycle